1262824.0 (lanl/friendlyNets): Citrate cycle (TCA cycle)
Organism: Clostridium sp. CAG:58
4 reactions and 3 genes.
The model file names no subsystems; reactions are grouped by the subsystem or pathway that their identifiers have in BiGG, VMH, KEGG or MetaCyc, so a group may be only a fragment of its pathway.

1. (S)-malate hydro-lyase (fumarate-forming), EC 4.2.1.2
   L-Malate ⇌ H2O + Fumarate  (cytosol)
   Genes: CDC50481.1 or CDC50482.1

2. Isocitrate:NADP+ oxidoreductase (decarboxylating), EC 1.1.1.42
   Isocitrate + NADP ⇌ NADPH + H+ + Oxalosuccinate  (cytosol)
   Genes: CDC50294.1

3. oxalosuccinate carboxy-lyase (2-oxoglutarate-forming), EC 1.1.1.42, 4.1.1.-
   Oxalosuccinate + H+ → 2-Oxoglutarate + CO2  (cytosol)
   Genes: CDC50294.1

4. Succinate:CoA ligase (ADP-forming), EC 6.2.1.5
   ATP + CoA + Succinate → ADP + Phosphate + Succinyl-CoA  (cytosol)

Genes: CDC50294.1, CDC50481.1, CDC50482.1